Starch and sucrose metabolism in Agathobacter rectalis ATCC 33656
Subsystem of Eubacterium rectale ATCC 33656 (vivarium-collective/Rebekahs_Rotation_Project), a genome-scale metabolic model of Agathobacter rectalis ATCC 33656. It holds 32 reactions and 15 genes.

- 8 H2O + starch, structure 1 (1,6-{7[1,4-Glc], 4[1,4-Glc]}) => 8 D-glucose + starch, structure 2 (1,6-{2[1,4-Glc], [1,4-Glc]}) in the extracellular. Alpha-Amylase, Extracellular (Strch1 -> Strch2), no gene assigned.
- H2O + starch, structure 2 (1,6-{2[1,4-Glc], [1,4-Glc]}) => D-glucose + Maltose in the extracellular. Oligo-1, 6-Glucosidase (Strch2 ->Strch3), Extracellular, no gene assigned.
- glycogen, structure 2 (glycogenin-1,6-{7[1,4-Glc], 4[1,4-Glc]}) + 8 H2O => 8 D-glucose + glycogen, structure 4 (glycogenin-1,6-{2[1,4-Glc], [1,4-Glc]}) in the extracellular. Alpha-Amylase, Extracellular (Glygn2 -> Glygn4), no gene assigned.
- glycogen, structure 4 (glycogenin-1,6-{2[1,4-Glc], [1,4-Glc]}) + H2O => D-glucose + glycogen, structure 5 (glycogenin-2[1,4-Glc]) in the extracellular. Oligo-1, 6-Glucosidase (Glygn4 -> Glygn5), Extracellular, no gene assigned.
- glycogen, structure 5 (glycogenin-2[1,4-Glc]) + H2O => Tyr-194 of apo-glycogenin protein (primer for glycogen synthesis) + Maltose in the extracellular. Glucoamylase, Extracellular (Glygn5 -> Malt), no gene assigned.
- Amylopectin, 900 repeat units + 299 H2O => 300 maltotriose in the extracellular. Amylopectin hydrolysis, no gene assigned.
- amylose (n=300 repeat units, alpha-1,4-glc) + 199 H2O => 100 D-glucose + 100 Maltose in the extracellular. amylose hydrolysis by alpha-1,4-amylase (EC 3.2.1.1), no gene assigned.
- cellobiose + H2O => 2 D-glucose in the cytoplasm. 1,4-beta-D-Glucan glucohydrolase (EC 3.2.1.21), encoded by 515619.16.peg.944 or 515619.16.peg.2627 or 515619.16.peg.2572.
- H2O + alpha-Methyl-D-glucoside <=> D-glucose + methanol in the cytoplasm. beta-glucosidase (methyl-alpha-D-glucoside) (EC 3.2.1.21), encoded by 515619.16.peg.944 or 515619.16.peg.2627 or 515619.16.peg.2572.
- H2O + beta-Methylglucoside <=> D-glucose + methanol in the cytoplasm. beta-glucosidase (EC 3.2.1.21), encoded by 515619.16.peg.944 or 515619.16.peg.2627 or 515619.16.peg.2572.
- cellobiose + H2O <=> 2 beta D-glucose in the cytoplasm. 1,4-beta-D-Glucan glucohydrolase, reversible (EC 3.2.1.21), encoded by 515619.16.peg.944 or 515619.16.peg.2627 or 515619.16.peg.2572.
- Dextrin + 5 H2O => 6 D-glucose in the cytoplasm. Maltodextrin glucosidase (dextrin) (EC 3.2.1.20), encoded by 515619.16.peg.802.
- H2O + Sucrose 6-phosphate => D-Fructose + D-Glucose 6-phosphate in the cytoplasm. beta-fructofuranosidase (EC 3.2.1.26), no gene assigned.
- H2O + Isomaltose, Brachiose => 2 D-glucose in the cytoplasm. Isomaltose 6-alpha-D-glucanohydrolase (EC 3.2.1.10), encoded by 515619.16.peg.802.
- H2O + Maltose 6-phosphate => D-Glucose 6-phosphate + D-glucose in the cytoplasm. maltose-6-phosphate hydrolase (EC 3.2.1.122), no gene assigned.
- 399 H2O + pullulan (n=1200 repeat units, alpha-1,4 and alph-1,6 bounds) => 400 maltotriose in the extracellular. pullulane hydrolysis by alpha-1,6 pullulanase and alpha-amylase (EC 3.2.1.41), no gene assigned.
- Maltose + maltotriose => D-glucose + Maltotetraose in the cytoplasm. Amylomaltase (maltotriose) (EC 2.4.1.25), encoded by 515619.16.peg.487 or 515619.16.peg.1674 or 515619.16.peg.486.
- Maltose + Maltotetraose => D-glucose + maltopentaose in the cytoplasm. Amylomaltase (maltotetraose) (EC 2.4.1.25), encoded by 515619.16.peg.487 or 515619.16.peg.1674 or 515619.16.peg.486.
- Maltose + maltopentaose => D-glucose + Maltohexaose in the cytoplasm. Amylomaltase (maltopentaose) (EC 2.4.1.25), encoded by 515619.16.peg.487 or 515619.16.peg.1674 or 515619.16.peg.486.
- Maltose + Maltohexaose => D-glucose + maltoheptaose in the cytoplasm. Amylomaltase (maltohexaose) (EC 2.4.1.25), encoded by 515619.16.peg.487 or 515619.16.peg.1674 or 515619.16.peg.486.
- H2O + maltoheptaose => D-glucose + Maltohexaose in the cytoplasm. Maltodextrin glucosidase (maltoheptaose) (EC 3.2.1.1), encoded by 515619.16.peg.802.
- H2O + Maltohexaose => D-glucose + maltopentaose in the cytoplasm. Maltodextrin glucosidase (maltohexaose) (EC 3.2.1.1), encoded by 515619.16.peg.802.
- H2O + maltopentaose => D-glucose + Maltotetraose in the cytoplasm. Maltodextrin glucosidase (maltopentaose) (EC 3.2.1.1), encoded by 515619.16.peg.802.
- H2O + Maltotetraose => D-glucose + maltotriose in the cytoplasm. Maltodextrin glucosidase (maltotetraose) (EC 3.2.1.1), encoded by 515619.16.peg.802.
- H2O + maltotriose => D-glucose + Maltose in the cytoplasm. Maltodextrin Glucosidase (Maltotriose) (EC 3.2.1.20), encoded by 515619.16.peg.802.
- H2O + Maltose => 2 D-glucose in the cytoplasm. Alpha-Glucosidase (EC 3.2.1.20), encoded by 515619.16.peg.802 or 515619.16.peg.452 or 515619.16.peg.451 or 515619.16.peg.2363.
- Acetyl-CoA + Maltose <=> Acetyl-maltose + CoA in the cytoplasm. maltose O-acetyltransferase (EC 2.3.1.79), encoded by 515619.16.peg.2421.
- maltopentaose + phosphate <=> D-Glucose 1-phosphate + Maltotetraose in the cytoplasm. Maltodextrin phosphorylase (maltopentaose) (EC 2.4.1.1), encoded by 515619.16.peg.2214.
- Glycogen + H+ + phosphate <=> D-Glucose 1-phosphate + glycogen(n-1) in the cytoplasm. Glycogen phosphorylase (EC 2.4.1.1), encoded by 515619.16.peg.954 or 515619.16.peg.2214.
- Maltohexaose + phosphate <=> D-Glucose 1-phosphate + maltopentaose in the cytoplasm. Maltodextrin phosphorylase (maltohexaose) (EC 2.4.1.1), encoded by 515619.16.peg.2214.
- maltoheptaose + phosphate <=> D-Glucose 1-phosphate + Maltohexaose in the cytoplasm. Maltodextrin phosphorylase (maltoheptaose) (EC 2.4.1.1), encoded by 515619.16.peg.2214.
- ADP alpha-D-glucoside(2-) + glycogen(n-1) <=> ADP + Glycogen in the cytoplasm. Glycogen synthase ADPGlc (EC 2.4.1.21), encoded by 515619.16.peg.1985 or 515619.16.peg.1791.

Genes: 515619.16.peg.487, 515619.16.peg.1674, 515619.16.peg.486, 515619.16.peg.944, 515619.16.peg.2627, 515619.16.peg.2572, 515619.16.peg.802, 515619.16.peg.954, 515619.16.peg.2214, 515619.16.peg.1985, 515619.16.peg.1791, 515619.16.peg.452, 515619.16.peg.451, 515619.16.peg.2363, 515619.16.peg.2421